AGORA2 Escherichia coli KTE196: Fatty acid biosynthesis
Organism: Escherichia coli KTE196
3 reactions and 2 genes.

reaction | equation | compartment | EC | gene rule | PMID
3-Hydroxy-OPC4-CoA :NAD+ Oxidoreductase | 3-Hydroxy-OPC4-CoA + NAD+ <=> 3-Oxo-OPC4-CoA + H+ + NADH | cytosol | - | A153_RS21755 or A153_RS06970 | -
3-Hydroxy-OPC6-CoA:NAD+ Oxidoreductase | 3-Hydroxy-OPC6-CoA + NAD+ <=> 3-Oxo-OPC6-CoA + H+ + NADH | cytosol | - | A153_RS21755 or A153_RS06970 | -
3-Hydroxy-OPC8-CoA:NAD+ Oxidoreductase | 3-Hydroxy-OPC8-CoA + NAD+ <=> 3-Oxo-OPC8-CoA + H+ + NADH | cytosol | - | A153_RS06970 or A153_RS21755 | -